Purine metabolism in Desulfovibrio piezophilus (strain DSM 21447 / JCM 15486 / C1TLV30)
Subsystem of Path2Models BMID000000142056, a genome-scale metabolic model of Desulfovibrio piezophilus (strain DSM 21447 / JCM 15486 / C1TLV30). It holds 78 reactions and 57 genes.
The model assigns no subsystems; reactions are grouped by the KEGG pathway of their KEGG reaction, so a group may be only a fragment of its pathway. Arrows are two-way because the pipeline did not curate directions.

1. ATP:pyruvate 2-O-phosphotransferase (MNXR4545_i), EC 2.7.1.40
   pyruvate + ATP ⇌ H(+) + ADP + phosphoenolpyruvate  (intracellular)
   Genes: BN4_11590 or BN4_10517 or BN4_10420 or BN4_10697 or BN4_20024 or BN4_20088

2. GTP:pyruvate 2-O-phosphotransferase (MNXR59149_i), EC 2.7.1.40
   H(+) + pyruvate + GTP ⇌ H(+) + GDP(2-) + phosphoenolpyruvate  (intracellular)
   Genes: BN4_11590 or BN4_10517

3. 2'-Deoxyguanosine 5'-diphosphate:oxidized-thioredoxin 2'-oxidoreductase (MNXR55888_i), EC 1.17.4.1
   thioredoxin + GDP(2-) ⇌ thioredoxin disulfide + H2O + dGDP  (intracellular)
   Genes: BN4_12533

4. ATP:dGMP phosphotransferase (MNXR55214_i), EC 2.7.4.12, 2.7.4.8
   dGDP + ADP ⇌ ATP + dGMP(2-)  (intracellular)
   Genes: BN4_20414

5. 2'-Deoxyguanosine 5'-monophosphate phosphohydrolase (MNXR3881_i), EC 3.1.3.2, 3.1.3.31, 3.1.3.5, 3.1.3.6, 3.6.1.11
   H2O + dGMP(2-) ⇌ 2'-deoxyguanosine + phosphate  (intracellular)
   Genes: BN4_10487

6. Deoxyguanosine:orthophosphate ribosyltransferase (MNXR4525_i), EC 2.4.2.1, 2.4.2.4
   guanine + 2-deoxy-alpha-D-ribose 1-phosphate(2-) ⇌ 2'-deoxyguanosine + phosphate  (intracellular)
   Genes: BN4_10260

7. dGTP triphosphohydrolase (MNXR3905_i), EC 3.1.5.1
   H2O + dGTP(3-) ⇌ H(+) + triphosphate(4-) + 2'-deoxyguanosine  (intracellular)
   Genes: BN4_10238

8. ATP:deoxyguanosine 5'-phosphotransferase (MNXR1527_i), EC 2.7.1.113, 2.7.1.74
   H(+) + dGMP(2-) + ADP ⇌ ATP + 2'-deoxyguanosine  (intracellular)
   Genes: BN4_10487

9. 2'-Deoxyguanosine 5'-triphosphate diphosphohydrolase (MNXR3894_i), EC 3.5.4.25, 3.6.1.-, 3.6.1.19, 3.6.1.23, 3.6.1.55, 3.6.1.56
   H2O + dGTP(3-) ⇌ H(+) + diphosphate(3-) + dGMP(2-)  (intracellular)
   Genes: BN4_11742

10. 5-phosphoribosylamine:diphosphate phospho-alpha-D-ribosyltransferase (glutamate-amidating) (MNXR55597_i), EC 2.4.2.14
   H2O + L-glutamine zwitterion + 5-phosphoribosyl diphosphate ⇌ diphosphate(3-) + 5-phosphonato-D-ribosylaminium(1-) + L-glutamate  (intracellular)
   Genes: BN4_10899

11. Xanthosine-5'-phosphate:L-glutamine amido-ligase (AMP-forming) (MNXR32727_i), EC 6.3.4.1, 6.3.5.2
   H2O + 5'-xanthylate(2-) + ATP + L-glutamine zwitterion ⇌ 2 H(+) + diphosphate(3-) + GMP(3-) + AMP + L-glutamate  (intracellular)
   Genes: BN4_12548 or BN4_20376

12. 5'-Phosphoribosylformylglycinamide:L-glutamine amido-ligase (ADP-forming) (MNXR55855_i), EC 6.3.5.3
   H2O + ATP + L-glutamine zwitterion + N(2)-formyl-N(1)-(5-phospho-D-ribosyl)glycinamide(2-) ⇌ H(+) + 2-(Formamido)-N1-(5-prime-phosphoribosyl)acetamidine + ADP + L-glutamate + phosphate  (intracellular)
   Genes: BN4_10556 or BN4_11670

13. 2-(Formamido)-N1-(5-phosphoribosyl)acetamidine cyclo-ligase (ADP-forming) (MNXR55853_i), EC 6.3.3.1
   H(+) + ATP + 2-(Formamido)-N1-(5-prime-phosphoribosyl)acetamidine ⇌ H(+) + 5-amino-1-(5-phosphonato-D-ribosyl)imidazol-3-ium + ADP + phosphate  (intracellular)
   Genes: BN4_11570

14. Xanthosine-5'-phosphate:ammonia ligase (AMP-forming) (MNXR2788_i), EC 6.3.4.1, 6.3.5.2
   2 H(+) + diphosphate(3-) + GMP(3-) + AMP ⇌ NH4(+) + 5'-xanthylate(2-) + ATP  (intracellular)
   Genes: BN4_12548 or BN4_20376

15. IMP:NAD+ oxidoreductase (MNXR3100_i), EC 1.1.1.205
   H(+) + NADH(2-) + 5'-xanthylate(2-) ⇌ IMP(2-) + H2O + NAD(+)  (intracellular)
   Genes: BN4_20375

16. IMP:L-aspartate ligase (GDP-forming) (MNXR54990_i), EC 6.3.4.4
   H(+) + IMP(2-) + L-aspartate(1-) + GTP ⇌ 2 H(+) + GDP(2-) + N(6)-(1,2-dicarboxylatoethyl)-AMP(4-) + phosphate  (intracellular)
   Genes: BN4_20299

17. N6-(1,2-dicarboxyethyl)AMP AMP-lyase (fumarate-forming) (MNXR514_i), EC 4.3.2.2
   AMP + fumarate(2-) ⇌ N(6)-(1,2-dicarboxylatoethyl)-AMP(4-)  (intracellular)
   Genes: BN4_11506

18. ATP:GMP phosphotransferase (MNXR55568_i), EC 2.7.4.8
   H(+) + GMP(3-) + ATP ⇌ GDP(2-) + ADP  (intracellular)
   Genes: BN4_20414

19. polyribonucleotide:phosphate guanylyltransferase (MNXR59154_i), EC 2.7.7.8
   A 3'-phosphopolynucleotide + phosphate ⇌ GDP(2-) + A 3'-phosphopolynucleotide  (intracellular)
   Genes: BN4_10771

20. polyribonucleotide:phosphate adenylyltransferase (MNXR59152_i), EC 2.7.7.8
   A 3'-phosphopolynucleotide + phosphate ⇌ A 3'-phosphopolynucleotide + ADP  (intracellular)
   Genes: BN4_10771

21. ATP:polynucleotide adenylyltransferase (MNXR59150_i), EC 2.7.7.19, 2.7.7.48, 2.7.7.6
   ATP + A 3'-phosphopolynucleotide ⇌ diphosphate(3-) + A 3'-phosphopolynucleotide  (intracellular)
   Genes: BN4_10189 or BN4_20462 or BN4_20463 or BN4_20493

22. GTP:RNA guanylyltransferase (DNA-directed) (MNXR59156_i), EC 2.7.7.48, 2.7.7.6
   A 3'-phosphopolynucleotide + GTP ⇌ diphosphate(3-) + A 3'-phosphopolynucleotide  (intracellular)
   Genes: BN4_10189 or BN4_20462 or BN4_20463 or BN4_20493

23. ATP diphosphate-lyase (cyclizing; 3',5'-cyclic-AMP-forming) (MNXR485_i), EC 4.6.1.1
   ATP ⇌ diphosphate(3-) + 3',5'-cyclic AMP(1-)  (intracellular)
   Genes: BN4_10330 or BN4_20302

24. Deoxyadenosine 5'-triphosphate:DNA deoxynucleotidyltransferase (DNA-directed) (MNXR14582_i), EC 2.7.7.7
   diphosphate(3-) + DNA ⇌ dATP + DNA  (intracellular)
   Genes: BN4_10246 or BN4_11055 or BN4_11745 or BN4_12197 or BN4_12596 or BN4_12809 or BN4_20300

25. 2'-Deoxyadenosine 5'-triphosphate:oxydized-thioredoxin 2'-oxidoreductase (MNXR4645_i), EC 1.17.4.2
   thioredoxin + ATP ⇌ thioredoxin disulfide + H2O + dATP  (intracellular)
   Genes: BN4_11370 or BN4_12819

26. ATP:dADP phosphotransferase (MNXR55765_i), EC 2.7.4.6
   ATP + dADP ⇌ dATP + ADP  (intracellular)
   Genes: BN4_10517 or BN4_11590

27. dATP:pyruvate 2-O-phosphotransferase (MNXR59224_i), EC 2.7.1.40
   pyruvate + dATP ⇌ H(+) + dADP + phosphoenolpyruvate  (intracellular)
   Genes: BN4_11590 or BN4_10517

28. 2'-Deoxyadenosine 5'-diphosphate:oxidized-thioredoxin 2'-oxidoreductase (MNXR55886_i), EC 1.17.4.1
   thioredoxin + ADP ⇌ thioredoxin disulfide + H2O + dADP  (intracellular)
   Genes: BN4_12533

29. ATP:dAMP phosphotransferase (MNXR55198_i), EC 2.7.4.11, 2.7.4.3
   dADP + ADP ⇌ ATP + dAMP  (intracellular)
   Genes: BN4_10720

30. 2'-Deoxyadenosine 5'-monophosphate phosphohydrolase (MNXR3879_i), EC 3.1.3.5
   H2O + dAMP ⇌ 2'-deoxyadenosine + phosphate  (intracellular)
   Genes: BN4_10487

31. Deoxyadenosine:orthophosphate ribosyltransferase (MNXR4523_i), EC 2.4.2.1, 2.4.2.4
   adenine + 2-deoxy-alpha-D-ribose 1-phosphate(2-) ⇌ 2'-deoxyadenosine + phosphate  (intracellular)
   Genes: BN4_10260

32. ATP:deoxyadenosine 5'-phosphotransferase (MNXR1405_i), EC 2.7.1.74, 2.7.1.76
   H(+) + dAMP + ADP ⇌ ATP + 2'-deoxyadenosine  (intracellular)
   Genes: BN4_10487

33. 2'-Deoxyguanosine 5'-triphosphate:oxydized-thioredoxin 2'-oxidoreductase (MNXR4647_i), EC 1.17.4.2
   thioredoxin + GTP ⇌ thioredoxin disulfide + H2O + dGTP(3-)  (intracellular)
   Genes: BN4_11370 or BN4_12819

34. ATP:dGDP phosphotransferase (MNXR55762_i), EC 2.7.4.6
   H(+) + ATP + dGDP ⇌ dGTP(3-) + ADP  (intracellular)
   Genes: BN4_10517 or BN4_11590

35. Deoxyguanosine 5'-triphosphate:DNA deoxynucleotidyltransferase (DNA-directed) (MNXR14583_i), EC 2.7.7.7
   diphosphate(3-) + DNA ⇌ dGTP(3-) + DNA  (intracellular)
   Genes: BN4_10246 or BN4_11055 or BN4_11745 or BN4_12197 or BN4_12596 or BN4_12809 or BN4_20300

36. dGTP:pyruvate 2-O-phosphotransferase (MNXR59293_i), EC 2.7.1.40
   pyruvate + dGTP(3-) ⇌ H(+) + dGDP + phosphoenolpyruvate  (intracellular)
   Genes: BN4_11590 or BN4_10517

37. AMP:diphosphate phospho-D-ribosyltransferase (MNXR54984_i), EC 2.4.2.7, 2.4.2.8
   adenine + 5-phosphoribosyl diphosphate ⇌ diphosphate(3-) + AMP  (intracellular)
   Genes: BN4_10528

38. IMP:diphosphate phospho-D-ribosyltransferase (MNXR55640_i), EC 2.4.2.8
   hypoxanthine + 5-phosphoribosyl diphosphate ⇌ diphosphate(3-) + IMP(2-)  (intracellular)
   Genes: BN4_12551

39. Inosine 5'-monophosphate phosphohydrolase (MNXR3873_i), EC 3.1.3.1, 3.1.3.31, 3.1.3.5
   inosine + phosphate ⇌ IMP(2-) + H2O  (intracellular)
   Genes: BN4_10487

40. Inosine 5'-triphosphate pyrophosphohydrolase (MNXR3904_i), EC 3.6.1.-, 3.6.1.19, 3.6.1.8
   H2O + ITP(3-) ⇌ H(+) + diphosphate(3-) + IMP(2-)  (intracellular)
   Genes: BN4_10619 or BN4_11742

41. IMP 1,2-hydrolase (decyclizing) (MNXR3099_i), EC 2.1.2.3, 3.5.4.10
   IMP(2-) + H2O ⇌ 5-formamido-1-(5-phospho-D-ribosyl)imidazole-4-carboxamide(2-)  (intracellular)
   Genes: BN4_20288 or BN4_20295

42. 10-Formyltetrahydrofolate:5'-phosphoribosyl-5-amino-4-imidazolecarboxamide formyltransferase (MNXR588_i), EC 2.1.2.3
   10-formyltetrahydrofolate(2-) + 5-amino-1-(5-phospho-D-ribosyl)imidazole-4-carboxamide(2-) ⇌ 5-formamido-1-(5-phospho-D-ribosyl)imidazole-4-carboxamide(2-) + (6S)-5,6,7,8-tetrahydrofolate  (intracellular)
   Genes: BN4_20288 or BN4_20295 or BN4_11933

43. 5-formaminoimidazole-4-carboxamide-1-beta-D-ribofuranosyl 5'-monophosphate synthetase (MNXR589_i), EC 6.3.4.-
   ATP + 5-amino-1-(5-phospho-D-ribosyl)imidazole-4-carboxamide(2-) + formate ⇌ 5-formamido-1-(5-phospho-D-ribosyl)imidazole-4-carboxamide(2-) + ADP + phosphate  (intracellular)
   Genes: BN4_20288 or BN4_20295

44. 10-Formyltetrahydrofolate:5'-phosphoribosylglycinamide formyltransferase (MNXR2551_i), EC 2.1.2.2
   H(+) + N(2)-formyl-N(1)-(5-phospho-D-ribosyl)glycinamide(2-) + (6S)-5,6,7,8-tetrahydrofolate ⇌ 10-formyltetrahydrofolate(2-) + N(1)-(5-phospho-D-ribosyl)glycinamide(1-)  (intracellular)
   Genes: BN4_11933 or BN4_20288 or BN4_20295

45. 5-Phospho-D-ribosylamine:glycine ligase (ADP-forming) (MNXR4421_i), EC 6.3.4.13
   H(+) + N(1)-(5-phospho-D-ribosyl)glycinamide(1-) + ADP + phosphate ⇌ glycine + ATP + 5-phosphonato-D-ribosylaminium(1-)  (intracellular)
   Genes: BN4_12118

46. 5'-Inosinate phosphoribohydrolase (MNXR56494_i), EC 3.2.2.12
   hypoxanthine + D-ribose 5-phosphate ⇌ IMP(2-) + H2O  (intracellular)
   Genes: BN4_12551

47. XMP:pyrophosphate phosphoribosyltransferase (MNXR56050_i), EC 2.4.2.22, 2.4.2.8
   9H-xanthine + 5-phosphoribosyl diphosphate ⇌ diphosphate(3-) + 5'-xanthylate(2-)  (intracellular)
   Genes: BN4_12551 or BN4_10231

48. GMP:diphosphate 5-phospho-alpha-D-ribosyltransferase (MNXR55611_i), EC 2.4.2.22, 2.4.2.7, 2.4.2.8
   guanine + 5-phosphoribosyl diphosphate ⇌ diphosphate(3-) + GMP(3-)  (intracellular)
   Genes: BN4_12551 or BN4_10231 or BN4_10528

49. Guanosine 5'-monophosphate phosphohydrolase (MNXR3882_i), EC 3.1.3.1, 3.1.3.2, 3.1.3.25, 3.1.3.31, 3.1.3.5, 3.1.3.6, 3.6.1.11
   guanosine + phosphate ⇌ GMP(3-) + H2O  (intracellular)
   Genes: BN4_10487

50. GTP diphosphohydrolase (diphosphate-forming) (MNXR3897_i), EC 3.5.4.25, 3.6.1.19, 3.6.1.55, 3.6.1.8, 3.6.1.9
   H2O + GTP ⇌ H(+) + diphosphate(3-) + GMP(3-)  (intracellular)
   Genes: BN4_10619 or BN4_11742

51. ATP:sulfate adenylyltransferase (MNXR4764_i), EC 2.7.7.4
   H(+) + ATP + sulfate ⇌ diphosphate(3-) + adenosine 5'-phosphosulfate  (intracellular)
   Genes: BN4_11812

52. ATP:adenylylsulfate 3'-phosphotransferase (MNXR513_i), EC 2.7.1.25
   H(+) + 3'-phosphoadenosine-5'-phosphosulfate + ADP ⇌ adenosine 5'-phosphosulfate + ATP  (intracellular)
   Genes: BN4_10214 or BN4_12642 or BN4_20040

53. XTP pyrophosphohydrolase (MNXR3896_i), EC 3.6.1.-, 3.6.1.19
   H(+) + diphosphate(3-) + 5'-xanthylate(2-) ⇌ XTP(3-) + H2O  (intracellular)
   Genes: BN4_11742

54. ATP diphosphohydrolase (diphosphate-forming) (MNXR3901_i), EC 3.6.1.8, 6.5.1.1, 6.5.1.3
   H2O + ATP ⇌ H(+) + diphosphate(3-) + AMP  (intracellular)
   Genes: BN4_10619

55. 2'-Deoxyinosine-5'-triphosphate pyrophosphohydrolase (MNXR55792_i), EC 3.6.1.-, 3.6.1.19
   dITP + H2O ⇌ H(+) + diphosphate(3-) + dIMP  (intracellular)
   Genes: BN4_11742

56. GTP diphosphate-lyase (cyclizing; 3',5'-cyclic-GMP-forming) (MNXR2843_i), EC 4.6.1.1, 4.6.1.2
   diphosphate(3-) + 3',5'-cyclic GMP(1-) ⇌ GTP  (intracellular)
   Genes: BN4_10330 or BN4_20302

57. 1-(5'-Phosphoribosyl)-5-amino-4-imidazolecarboxamide:pyrophosphate phosphoribosyltransferase (MNXR54985_i), EC 2.4.2.7
   5-phosphoribosyl diphosphate + 5-amino-4-imidazolecarboxyamide ⇌ diphosphate(3-) + 5-amino-1-(5-phospho-D-ribosyl)imidazole-4-carboxamide(2-)  (intracellular)
   Genes: BN4_10528

58. 1-(5'-Phosphoribosyl)-5-amino-4-(N-succinocarboxamide)-imidazole AMP-lyase (MNXR515_i), EC 4.3.2.2
   (2S)-2-[5-amino-1-(5-O-phosphonato-beta-D-ribosyl)imidazole-4-carboxamido]succinate ⇌ 5-amino-1-(5-phospho-D-ribosyl)imidazole-4-carboxamide(2-) + fumarate(2-)  (intracellular)
   Genes: BN4_11506

59. Xanthosine 5'-phosphate phosphohydrolase (MNXR3872_i), EC 3.1.3.5
   H2O + 5'-xanthylate(2-) ⇌ xanthosine + phosphate  (intracellular)
   Genes: BN4_10487

60. Xanthosine:orthophosphate ribosyltransferase (MNXR4528_i), EC 2.4.2.-, 2.4.2.1
   9H-xanthine + alpha-D-ribose 1-phosphate(2-) ⇌ xanthosine + phosphate  (intracellular)
   Genes: BN4_10260

61. ATP:GDP phosphotransferase (MNXR55757_i), EC 2.7.4.6, 2.7.4.8
   H(+) + GTP + ADP ⇌ ATP + GDP(2-)  (intracellular)
   Genes: BN4_10517 or BN4_11590

62. ATP:D-ribose-5-phosphate diphosphotransferase (MNXR55861_i), EC 2.7.6.1
   H(+) + AMP + 5-phosphoribosyl diphosphate ⇌ ATP + D-ribose 5-phosphate  (intracellular)
   Genes: BN4_11077

63. D-Ribose 1,5-phosphomutase (MNXR55844_i), EC 5.4.2.2, 5.4.2.7
   alpha-D-ribose 1-phosphate(2-) ⇌ D-ribose 5-phosphate  (intracellular)
   Genes: BN4_11013 or BN4_12456

64. 1-(5-Phosphoribosyl)-5-amino-4-carboxyimidazole:L-aspartate ligase (ADP-forming) (MNXR4425_i), EC 6.3.2.6
   H(+) + (2S)-2-[5-amino-1-(5-O-phosphonato-beta-D-ribosyl)imidazole-4-carboxamido]succinate + ADP + phosphate ⇌ ATP + L-aspartate(1-) + 5-amino-1-(5-phosphonato-D-ribosyl)imidazole-4-carboxylate  (intracellular)
   Genes: BN4_10866

65. 5-carboxyamino-1-(5-phospho-D-ribosyl)imidazole carboxymutase (MNXR591_i), EC 5.4.99.18
   5-amino-1-(5-phosphonato-D-ribosyl)imidazole-4-carboxylate ⇌ 5-carboxylatoamino-1-(5-O-phosphonato-D-ribosyl)imidazole(3-)  (intracellular)
   Genes: BN4_12119

66. ATP:ADP phosphatransferase (MNXR883_i), EC 2.4.2.12, 2.7.4.6, 3.6.4.10
   ATP + ADP ⇌ ATP + ADP  (intracellular)
   Genes: BN4_10517 or BN4_11590

67. ATP:AMP phosphotransferase (MNXR479_i), EC 2.7.4.3
   AMP + ATP ⇌ 2 ADP  (intracellular)
   Genes: BN4_10720

68. ATP:adenosine 5'-phosphotransferase (MNXR486_i), EC 2.7.1.20, 2.7.1.74
   H(+) + AMP + ADP ⇌ adenosine + ATP  (intracellular)
   Genes: BN4_10212 or BN4_10487

69. Adenosine 5'-monophosphate phosphohydrolase (MNXR3880_i), EC 3.1.3.1, 3.1.3.2, 3.1.3.31, 3.1.3.5, 3.1.3.6, 3.6.1.11, 3.6.1.5, 3.6.1.9
   adenosine + phosphate ⇌ AMP + H2O  (intracellular)
   Genes: BN4_10487 or BN4_10212

70. Adenosine:phosphate alpha-D-ribosyltransferase (MNXR4522_i), EC 2.4.2.1, 2.4.2.28
   adenosine + phosphate ⇌ adenine + alpha-D-ribose 1-phosphate(2-)  (intracellular)
   Genes: BN4_10260

71. Adenosine ribohydrolase (MNXR56080_i), EC 3.2.2.1, 3.2.2.7, 3.2.2.8
   H2O + adenosine ⇌ adenine + beta-D-ribose  (intracellular)
   Genes: BN4_10260

72. inosine:phosphate alpha-D-ribosyltransferase (MNXR4526_i), EC 2.4.2.1, 2.4.2.15, 2.4.2.44
   hypoxanthine + alpha-D-ribose 1-phosphate(2-) ⇌ inosine + phosphate  (intracellular)
   Genes: BN4_10260

73. guanosine:phosphate alpha-D-ribosyltransferase (MNXR4524_i), EC 2.4.2.1, 2.4.2.15
   guanine + alpha-D-ribose 1-phosphate(2-) ⇌ guanosine + phosphate  (intracellular)
   Genes: BN4_10260

74. Deoxyinosine:orthophosphate ribosyltransferase (MNXR4527_i), EC 2.4.2.1, 2.4.2.4
   hypoxanthine + 2-deoxy-alpha-D-ribose 1-phosphate(2-) ⇌ phosphate + 2'-deoxyinosine  (intracellular)
   Genes: BN4_10260

75. ATP:IDP phosphotransferase (MNXR55766_i), EC 2.7.4.6
   H(+) + ATP + IDP ⇌ ITP(3-) + ADP  (intracellular)
   Genes: BN4_10517

76. ATP:GTP 3'-diphosphotransferase (MNXR55610_i), EC 2.7.6.5
   H(+) + AMP + guanosine 3'-diphosphate 5'-triphosphate ⇌ ATP + GTP  (intracellular)
   Genes: BN4_10258

77. ATP phosphohydrolase (MNXR892_i), EC 3.6.3.6
   H2O + ATP ⇌ H(+) + ADP + phosphate  (intracellular)
   Genes: BN4_10619

78. ATP:dIDP phosphotransferase (MNXR55758_i), EC 2.7.4.6
   dIDP + ATP ⇌ dITP + ADP  (intracellular)
   Genes: BN4_10517